Cardiolipin Biosynthesis CL(15:1(11Z)/15:1(11Z)/20:0/22:0) (SMP0011045, PW011903)

Organism: Saccharomyces cerevisiae
Category: Metabolic

Reactions:
1. Hydrogen Ion + Glycerone phosphate + NADPH => NADP + Glycerol 3-phosphate
2. (2E)-Hexadecenoyl-CoA + Glycerol 3-phosphate => Coenzyme A + 1-palmitoylglycerol 3-phosphate; catalysed by Glycerol-3-phosphate O-acyltransferase (GPT2, SCT1)
3. Palmityl-CoA + 1-palmitoylglycerol 3-phosphate => Coenzyme A + PA(15:1(11Z)/15:1(11Z)); catalysed by oleoyl-CoA: lysophosphatidate acyltransferase (LOA1, ALE1, TGL4, SLC1, TGL5)
4. Transport: PA(15:1(11Z)/15:1(11Z)) [Mitochondrial Outer Membrane] => PA(15:1(11Z)/15:1(11Z)) [Inner Membrane]; transporter: Ups1/Mdm35p heterodimer (UPS1, MDM35)
5. Transport: PA(15:1(11Z)/15:1(11Z)) [Endoplasmic Reticulum] => PA(15:1(11Z)/15:1(11Z)) [Mitochondrial Outer Membrane]; transporter: ERMES COMPLEX (MMM1, MDM12, MDM10, MDM34)
6. Cytidine triphosphate + PA(15:1(11Z)/15:1(11Z)) + Hydrogen Ion => CDP-DG(15:1(11Z)/15:1(11Z)) + Pyrophosphate; catalysed by Phosphatidate cytidylyltransferase (CDS1, TAM41); EC 2.7.7.41
7. CDP-DG(15:1(11Z)/15:1(11Z)) + Glycerol 3-phosphate => Cytidine monophosphate + Hydrogen Ion + PGP(15:1(11Z)/15:1(11Z)); catalysed by CDP-diacylglycerol--glycerol-3-phosphate 3-phosphatidyltransferase (PGS1); EC 2.7.8.5
8. Water + PGP(15:1(11Z)/15:1(11Z)) => PG(15:1(11Z)/15:1(11Z)) + Phosphate; catalysed by Phosphatidylglycerophosphatase GEP4, mitochondrial (GEP4); EC 3.1.3.27
9. PG(15:1(11Z)/15:1(11Z)) + CDP-DG(20:0/22:0) => Cytidine monophosphate + CL(15:1(11Z)/15:1(11Z)/20:0/22:0) + Hydrogen Ion; catalysed by Cardiolipin synthase (CMP-forming) (CRD1); EC 2.7.8.41
10. CL(15:1(11Z)/15:1(11Z)/20:0/22:0) => CL(15:1(11Z)/15:1(11Z)/20:0/22:0) (the change is not specified)
11. CL(15:1(11Z)/15:1(11Z)/20:0/22:0) => 1-MLCL(0:0/16:0/16:0/16:0); catalysed by lipase Cldp1 (CENPK1137D_3078)
12. 1-MLCL(0:0/16:0/16:0/16:0) => 2-MLCL(16:0/16:0/16:0/0:0)
13. 2-MLCL(16:0/16:0/16:0/0:0) => 2-MLCL(16:0/16:0/16:0/0:0) (the change is not specified)
14. 2-MLCL(16:0/16:0/16:0/0:0) => CL(15:1(11Z)/15:1(11Z)/20:0/22:0); catalysed by transacylase Taz1p (CENPK1137D_1833)

Proteins:
Glycerol-3-phosphate O-acyltransferase 2 (GPT2, P36148); Glycerol-3-phosphate O-acyltransferase 1 (SCT1, P32784); acyl-CoA:lyso-phospholipid acyltransferase (ALE1, Q08548); Probable 1-acyl-sn-glycerol-3-phosphate acyltransferase (SLC1, P33333); Lipase 4 (TGL4, P36165); Lysophosphatidic acid:oleoyl-CoA acyltransferase 1 (LOA1, Q06508); Lipase 5 (TGL5, Q12043); CDP-diacylglycerol--glycerol-3-phosphate 3-phosphatidyltransferase (PGS1, P25578); Phosphatidate cytidylyltransferase, mitochondrial (TAM41, P53230); Phosphatidylglycerophosphatase GEP4, mitochondrial (GEP4, P38812); Protein UPS1, mitochondrial (UPS1, Q05776); Mitochondrial distribution and morphology protein 34 (MDM34, P53083); Phosphatidate cytidylyltransferase (CDS1, P38221); Mitochondrial distribution and morphology protein 35 (MDM35, O60200); Maintenance of mitochondrial morphology protein 1 (MMM1, P41800); Mitochondrial distribution and morphology protein 10 (MDM10, P18409); Mitochondrial distribution and morphology protein 12 (MDM12, Q92328); Cardiolipin synthase (CMP-forming) (CRD1, Q07560); lipase Cldp1 (CENPK1137D_3078, N1P9W4); transacylase Taz1p (CENPK1137D_1833, N1NWI7)

Metabolites:
(2E)-Hexadecenoyl-CoA; 1-MLCL(0:0/16:0/16:0/16:0); 1-palmitoylglycerol 3-phosphate; 2-MLCL(16:0/16:0/16:0/0:0); CDP-DG(15:1(11Z)/15:1(11Z)); CDP-DG(20:0/22:0); CL(15:1(11Z)/15:1(11Z)/20:0/22:0); Coenzyme A; Cytidine monophosphate; Cytidine triphosphate; Glycerol 3-phosphate; Glycerone phosphate; Hydrogen Ion; NADP; NADPH; PA(15:1(11Z)/15:1(11Z)); PG(15:1(11Z)/15:1(11Z)); PGP(15:1(11Z)/15:1(11Z)); Palmityl-CoA; Phosphate; Pyrophosphate; Water

Description:
The biosynthesis of cardiolipin (CL) begins in the endoplasmic reticulum. Glycerone phosphate interacts with an NADPH resulting in the release of NADP and glycerol 3-phosphate. Glycerol 3-phosphate reacts with glycerol-3-phosphate O-acyltransferase resulting in the release of 1-acyl-sn-glycerol 3-phosphate (lysophosphatidic acid or LysoPA). The resulting compound reacts with an acyl-CoA via lysophosphatidate acyltransferase, resulting in the release of a phosphatidic acid (PA or 1,2-diacyl-sn-glycerol 3-phosphate). Phosphatidic acid is transported to the mitochondrial outer membrane. Once in, it gets transported into the mitochondrial inner membrane. The phosphatidic acid reacts with cytidine triphosphate through a phosphatidate cytidyltransferase resulting in the release of a CDP-diacylglycerol (CDP-DG). The resulting compound reacts with a glycerol 3-phosphate through a CDP-diacylglycerol-glycerol-3-phosphate 3-phosphatidyltransferase resulting in the release of cytidine monophosphate and phosphatidylglycerophosphate (PGP). PGP reacts with phosphatidylglycerophosphatase GEP4 resulting in the release of phosphatidylglycerol (PG). PG reacts with a CDP-DG through a cardiolipin synthase resulting in the release of CL and cytidine monophosphate. Cardiolipin remodelling begins with the removal of an acyl chain to form 1-monolysocardiolipin (1-MLCL) via the lipase Cld1p. This is followed by the enzyme Taz1p transferring an acyl chain from a phospholipid (e.g. phosphatidylcholine) to reform cardiolipin.